Exchange and demand reactions in Comamonas aquatica CJG
Subsystem of EMBL GEMs Comamonas aquatica CJG, a genome-scale metabolic model of Comamonas aquatica CJG. It holds 138 reactions.

Boundary reactions, extracellular space, both ways: D-Glucose; H2O; H+; 2-Phosphoglycolate; 3,4-Dihydroxybenzoate; L-Leucine; 3-Hydroxypropanoate; 4-Hydroxybenzaldehyde; 4-Hydroxybenzoate; L-Alanine; Chloride; 5-Methylthio-D-ribose; 4-Aminobutanoate; Acetaldehyde; Acetate; Choline; Phosphate; Ammonium; L-Malate; D-Alanine; Glycine; L-Serine; L-Threonine; L-Arginine; Cys-Gly; Fe3+; L-Lysine; Ornithine; L-Aspartate; L-Phenylalanine; Arsenite; Arsenate; Potassium; L-Proline; Beta-Alanine; Methanol; Butyrate (n-C4:0); Benzoate; Calcium; 1,5-Diaminopentane; Catechol; Choline sulfate; Citrate; Magnesium; Mn2+; Co2+; Zinc; Succinate; Cold adapted KDO(2)-lipid (A); CO2; Cu2+; Cu+; O2; L-Glutamate; Decanoate (n-C10:0); D-Lactate; D-Serine; Phosphoethanolamine KDO(2)-lipid (A); Ethanolamine; Ethanol; H2; Fe2+; Enterochelin; Fe-enterobactin; Formamide; Folate; D-Fructose; Fumarate; Sn-Glycero-3-phosphocholine; Sn-Glycero-3-phospho-1-inositol; Glycerophosphoserine; D Galactarate; D-Galactarate; Galactitol; Reduced glutathione; D-Glucarate; D-Glucuronate; D-Glutamate; Glycerol 3-phosphate; Glycine betaine; Glycerol 2-phosphate; Glycolate; Glycerol; Oxidized glutathione; Hydrogen peroxide; Guanine; Hydrogen sulfide; L-Histidine; 4-Hydroxyphenylacetate; Hypoxanthine; Hexanoate (n-C6:0); Taurine; Isobutyrate; L-Isoleucine; KDO(2)-lipid IV(A); L-Lactate; D-Malate; D-Mannose 6-phosphate; L-Methionine; Molybdate; Methanesulfonate; Nitrous oxide; Nicotinamide; Nitrite; Nitrate; Nitric oxide; Oxaloacetate; Undecaprenyl diphosphate galactose-rhamnose-mannose-abequose-acetyl; Octanoate (n-C8:0); Orotate; (R)-Pantothenate; Propionate (n-C3:0); L-Prolinylglycine; Putrescine; Pyridoxine; Pyruvate; Sulfate; Urate; L-Tryptophan; L-Tyrosine; L-Valine; Spermidine; Shikimate; Sulfite; Sulfur; Toluene; Trehalose; Thiosulfate; Uracil; Vanillin; Xanthine; Xanthosine.
Boundary reactions, cytosol, leaves the system: 2-Octaprenyl-6-hydroxyphenol; 4-Hydroxy-benzyl alcohol; 5'-deoxyribose; Bis-molybdopterin guanine dinucleotide; Heme O; Lipoate (protein bound).